Histidine metabolism in Methanococcoides burtonii (strain DSM 6242)
Subsystem of Path2Models BMID000000141503, a genome-scale metabolic model of Methanococcoides burtonii (strain DSM 6242). It holds 10 reactions and 19 genes.
The model assigns no subsystems; reactions are grouped by the KEGG pathway of their KEGG reaction, so a group may be only a fragment of its pathway. Arrows are two-way because the pipeline did not curate directions.

- ATP + 5-phosphoribosyl diphosphate <-> diphosphate(3-) + 1-(5-phospho-D-ribosyl)-ATP in the intracellular. 1-(5-phospho-D-ribosyl)-ATP:diphosphate phospho-alpha-D-ribosyl-transferase (EC 2.4.2.17), encoded by hisG [Mbur_1331] or MetaCyc_GHBZ_1357_MONOMER. KEGG R01071.
- H(+) + diphosphate(3-) + 1-(5-phosphoribosyl)-5'-AMP <-> 1-(5-phospho-D-ribosyl)-ATP + H2O in the intracellular. Phosphoribosyl-ATP pyrophosphohydrolase (EC 3.6.1.31), encoded by hisE [Mbur_1885] or MetaCyc_GHBZ_1920_MONOMER. KEGG R04035.
- 3-(imidazol-4-yl)-2-oxopropyl phosphate(2-) + L-glutamate <-> L-histidinol phosphate(1-) + 2-oxoglutarate in the intracellular. 5-Amino-2-oxopentanoate:2-oxoglutarate aminotransferase (EC 2.6.1.9), encoded by hisC [Mbur_2203] or MetaCyc_GHBZ_2240_MONOMER. KEGG R03243.
- L-histidinol(1+) + phosphate <-> L-histidinol phosphate(1-) + H2O in the intracellular. L-Histidinol-phosphate phosphohydrolase (EC 3.1.3.15), encoded by MetaCyc_GHBZ_1359_MONOMER. KEGG R03013.
- 3-(imidazol-4-yl)-2-oxopropyl phosphate(2-) + H2O <-> D-erythro-1-(imidazol-4-yl)glycerol 3-phosphate(2-) in the intracellular. D-erythro-1-(Imidazol-4-yl)glycerol 3-phosphate hydro-lyase (EC 4.2.1.19), encoded by hisB [Mbur_1333] or MetaCyc_GHBZ_1359_MONOMER. KEGG R03457.
- H(+) + D-erythro-1-(imidazol-4-yl)glycerol 3-phosphate(2-) + 5-amino-1-(5-phospho-D-ribosyl)imidazole-4-carboxamide(2-) + L-glutamate <-> 5-[(5-phospho-1-deoxy-D-ribulos-1-ylimino)methylamino]-1-(5-phospho-D-ribosyl)imidazole-4-carboxamide + L-glutamine zwitterion in the intracellular. R04558 (EC 2.4.2.-, 4.1.3.-), encoded by hisF [Mbur_1857] or hisH [Mbur_1801] or MetaCyc_GHBZ_1836_MONOMER or MetaCyc_GHBZ_1892_MONOMER. KEGG R04558.
- 1-(5-phospho-D-ribosyl)-5-[(5-phospho-D-ribosylamino)methylideneamino]imidazole-4-carboxamide(4-) <-> 5-[(5-phospho-1-deoxy-D-ribulos-1-ylimino)methylamino]-1-(5-phospho-D-ribosyl)imidazole-4-carboxamide in the intracellular. N-(5'-Phospho-D-ribosylformimino)-5-amino-1- (5''-phospho-D-ribosyl)-4-imidazolecarboxamide ketol-isomerase (EC 5.3.1.16), encoded by hisA [Mbur_1332] or MBUR_RS08635 [Mbur_1675] or MetaCyc_GHBZ_1358_MONOMER. KEGG R04640.
- 1-(5-phospho-D-ribosyl)-5-[(5-phospho-D-ribosylamino)methylideneamino]imidazole-4-carboxamide(4-) <-> 1-(5-phosphoribosyl)-5'-AMP + H2O in the intracellular. 1-(5-phospho-D-ribosyl)-AMP 1,6-hydrolase (EC 3.5.4.19), encoded by hisI [Mbur_1790] or MetaCyc_GHBZ_1826_MONOMER. KEGG R04037.
- H2O + L-histidinal + NAD(+) <-> 2 H(+) + NADH(2-) + L-histidine zwitterion in the intracellular. L-histidinal:NAD+ oxidoreductase (EC 1.1.1.23), encoded by hisD [Mbur_1103] or MetaCyc_GHBZ_1124_MONOMER. KEGG R01163.
- H(+) + NADH(2-) + L-histidinal <-> L-histidinol(1+) + NAD(+) in the intracellular. L-Histidinol:NAD+ oxidoreductase (EC 1.1.1.23), encoded by hisD [Mbur_1103] or MetaCyc_GHBZ_1124_MONOMER. KEGG R03012.

Genes: hisG, MetaCyc_GHBZ_1357_MONOMER, hisD, MetaCyc_GHBZ_1124_MONOMER, hisC, MetaCyc_GHBZ_2240_MONOMER, hisB, MetaCyc_GHBZ_1359_MONOMER, hisA, MBUR_RS08635, MetaCyc_GHBZ_1358_MONOMER, hisI, MetaCyc_GHBZ_1826_MONOMER, hisE, MetaCyc_GHBZ_1920_MONOMER, hisF, hisH, MetaCyc_GHBZ_1836_MONOMER, MetaCyc_GHBZ_1892_MONOMER